iCW773R (tibbdc/ECMpy), a genome-scale metabolic model of Corynebacterium glutamicum ATCC 13032: subsystems with one or two reactions
The model file names no subsystems; reactions are grouped by the subsystem or pathway that their identifiers have in BiGG, VMH, KEGG or MetaCyc, so a group may be only a fragment of its pathway.

Glycine, serine and threonine metabolism
- Betaine aldehyde + H2O + NAD+ => Glycine betaine + 2 H+ + NADH in the cytosol. betaine-aldehyde dehydrogenase (BETALDHx) (EC 1.2.1.8), encoded by CGL_RS02755.

Alternate Carbon and Nitrogen source, Amines and Polyamines Metabolism
- Betaine aldehyde + H2O + NADP+ => Glycine betaine + 2 H+ + NADPH in the cytosol. betaine-aldehyde dehydrogenase (BETALDHy) (EC 1.2.1.8), encoded by CGL_RS02755.

Butanoate metabolism
- CO2 + H2O => H+ + Bicarbonate in the cytosol. HCO3 equilibration reaction (HCO3E) (EC 4.2.1.1), encoded by CGL_RS13315.

Sulfur metabolism
- 5 H+ + 3 NADPH + Sulfite => 3 H2O + Hydrogen sulfide + 3 NADP+ in the cytosol. sulfite reductase (NADPH2) (SULRi) (EC 1.8.2.2), encoded by CGL_RS14030 and CGL_RS14035.

Fatty acid biosynthesis
- ATP + Holo-[carboxylase] + CO2 + H2O => ADP + carboxybiotin-carboxyl-carrier protein + 2 H+ + Phosphate in the cytosol. Biotin carboxylase (BTNC) (EC 6.3.4.14, 6.4.1.1), no gene assigned.

Glyoxylate Metabolism
- ATP + (R)-Glycerate => 3-Phospho-D-glycerate + ADP + H+ in the cytosol. glycerate kinase (GLYCK) (EC 2.7.1.31), encoded by Cgl2081.

Inositol phosphate metabolism
- D-Glucose 6-phosphate => 1D-myo-Inositol 3-phosphate in the cytosol. myo-inositol 1-phosphate synthase (MI1PS) (EC 5.5.1.4), encoded by CGL_RS14930.

Methylglyoxal Metabolism
- H2O + (R)-S-Lactoylglutathione => Reduced glutathione + H+ + D-Lactate in the cytosol. hydroxyacylglutathione hydrolase (GLYOX) (EC 3.1.2.6), encoded by Cgl0052.
- Reduced glutathione + Methylglyoxal => (R)-S-Lactoylglutathione in the cytosol. lactoylglutathione lyase (LGTHL) (EC 4.4.1.5), encoded by CGL_RS04715.

Murein Recycling
- N-Acetyl-D-glucosamine(anhydrous)N-Acetylmuramyl-tetrapeptide + H2O => L-alanine-D-glutamate-meso-2,6-diaminoheptanedioate-D-alanine + N-Acetyl-D-glucosamine(anhydrous)N-Acetylmuramic acid in the cytosol. N-Acetyl-D-glucosamine(anhydrous)N-Acetylmuramyl-tetrapeptide amidase (AGM4PApp), encoded by CGL_RS03430.

Nucleotide Metabolism
- ATP + dAMP => ADP + dADP in the cytosol. adenylate kinase (ADK2) (EC 2.7.4.3), encoded by CGL_RS02805.

Biomass and maintenance functions
- ATP + H2O => ADP + H+ + Phosphate in the cytosol. nucleoside-triphosphatase (ATP) (NTP1) (EC 3.6.1.15), no gene assigned.
- ATP + H2O => ADP + H+ + Phosphate in the cytosol. ATPM (ATPM) (EC 3.6.1.15, 3.6.1.3, 3.6.1.5), no gene assigned.

ROS Detoxification
- 2 Hydrogen peroxide => 2 H2O + O2 in the cytosol. catalase (CAT) (EC 1.11.1.6), encoded by CGL_RS01350. Closed in the default model.
- 2 H+ + 2 Superoxide anion => Hydrogen peroxide + O2 in the cytosol. superoxide dismutase (SPODM) (EC 1.15.1.1), encoded by CGL_RS14560. Closed in the default model.

Respiration
- ATP + Phosphate => ADP + Diphosphate in the cytosol. polyphosphate kinase (PPKr) (EC 2.7.4.1), no gene assigned.